YH_bin_27_pep (JianfengLiu1/Biohydrogen_GEMs_iMeta): Anaplerotic Reactions
Organism: an organism or community that the file does not name
4 reactions and 3 genes.
The model file names no subsystems; reactions are grouped by the subsystem or pathway that their identifiers have in BiGG, VMH, KEGG or MetaCyc, so a group may be only a fragment of its pathway.

- L-Malate + NAD+ -> CO2 + NADH + Pyruvate in the cytosol. Malic enzyme (NAD) (EC 1.1.1.38, 1.1.1.39), encoded by YH_bin_27_GM001298.
- L-Malate + NADP+ -> CO2 + NADPH + Pyruvate in the cytosol. Malic enzyme (NADP) (EC 1.1.1.40), encoded by YH_bin_27_GM001298.
- H2O + Diphosphate -> H+ + 2 Phosphate in the cytosol. Inorganic diphosphatase (EC 3.6.1.1), encoded by YH_bin_27_GM000156 or YH_bin_27_GM001353.
- H2O + Inorganic triphosphate -> H+ + Phosphate + Diphosphate in the cytosol. Inorganic triphosphatase (EC 3.6.1.25), encoded by YH_bin_27_GM001353.